enterocyte_VMH_v2 (Anna-cell/mimeco): genome-scale metabolic model of Homo sapiens
File enterocyte_VMH_v2.xml in the GitHub repository Anna-cell/mimeco.

The model has 1282 reactions, 844 metabolites and 713 genes. Metabolites by compartment: cytosol 341, extracellular space 165, mitochondrion 145, boundary 104, peroxisome 49, endoplasmic reticulum 34, nucleus 6.
The model file names no subsystems; reactions are grouped by the subsystem or pathway that their identifiers have in BiGG, VMH, KEGG or MetaCyc, so a group may be only a fragment of its pathway.

Subsystems (reactions, genes):
- Transport: 237, 54
- Exchange and demand reactions: 227, 0
- Transport, extracellular: 179, 81
- Reactions with no subsystem: 79, 40
- Fatty acid oxidation: 62, 16
- Exchange/demand reaction: 55, 0
- Nucleotide Salvage Pathway: 48, 34
- Transport, Mitochondrial: 39, 22
- Cofactor and Prosthetic Group Biosynthesis: 25, 21
- Arginine and proline metabolism: 22, 19
- Transport, Peroxisomal: 21, 3
- Transport, Endoplasmic Reticular: 20, 2
- Glycolysis / Gluconeogenesis: 18, 49
- Purine and Pyrimidine Biosynthesis: 14, 12
- Nucleotides: 14, 5
- Citric Acid Cycle: 12, 23
- Dietary fiber binding: 12, 0
- Cholesterol metabolism: 11, 11
- Glycerophospholipid metabolism: 11, 11
- Urea cycle/amino group metabolism: 9, 8
- Oxidative Phosphorylation: 8, 99
- Pentose phosphate pathway: 8, 8
- Pyrimidine catabolism: 7, 2
- Carnitine shuttle: 7, 5
- Folate Metabolism: 7, 8
- Transport, Nuclear: 6, 0
- NAD Metabolism: 6, 3
- Fatty acid activation: 6, 5
- Glutamate metabolism: 5, 6
- Triacylglycerol Synthesis: 5, 14
- Histidine metabolism: 5, 6
- Heme Biosynthesis: 4, 2
- Alanine and Aspartate Metabolism: 4, 5
- Squalene and cholesterol synthesis: 4, 4
- Alternate Carbon Metabolism: 4, 6
- Valine, leucine, and isoleucine metabolism: 4, 5
- VITAMIN A METABOLISM: 4, 9
- Taurine and hypotaurine metabolism: 3, 4
- Cysteine Metabolism: 3, 1
- Purine synthesis: 3, 1
- Glycine, serine and threonine metabolism: 3, 4
- Heme Degradation: 3, 5
- Methionine Metabolism: 3, 5
- D-Alanine metabolism: 3, 3
- Transport, mitochondria: 3, 0
- Fructose and mannose metabolism: 3, 4
- Alternate Carbon and Nitrogen source, Dipeptide Metabolism: 3, 3
- Pyruvate metabolism: 3, 3
- Riboflavin metabolism: 2, 1
- Methionine and cysteine metabolism: 2, 2
- Transport of unknown mechanism: 2, 0
- Steroid biosynthesis: 2, 2
- Fatty Acid Metabolism: 2, 2
- Fatty acid oxidation, peroxisome: 2, 4
- Anaplerotic Reactions: 2, 2
- Thiamine metabolism: 2, 1
- Steroid Metabolism: 2, 2
- Purine catabolism: 2, 1
- VITAMIN D METABOLISM: 1, 1
- IMP Biosynthesis: 1, 1
- Tyrosine, Tryptophan, and Phenylalanine Metabolism: 1, 1
- Nucleotide Metabolism: 1, 1
- Ascorbate and aldarate metabolism: 1, 2
- Pyrimidine Biosynthesis: 1, 1
- Pyrimidine synthesis: 1, 0
- Fatty acid synthesis: 1, 2
- Porphyrin and chlorophyll metabolism: 1, 1
- Proline Metabolism: 1, 0
- Galactose metabolism: 1, 1
- Glutathione metabolism: 1, 5
- Starch and sucrose metabolism: 1, 1
- Transport, Glycosomal: 1, 0
- Transport: Thylakoid Membrane: 1, 0
- CoA Biosynthesis: 1, 1
- COA SYNTHESIS: 1, 1
- ROS Detoxification: 1, 1
- Pyrimidine metabolism: 1, 1
- Cell Envelope Biosynthesis: 1, 1

Biomass reaction biomass_reaction (IEC, based on Recon 2, w/ red. lipids, w/o dNTP, w/ vit, needs refinement): 20.6508 H2O + 0.54554 L-leucine + 0.38587 L-glutamate(1-) + 0.50563 L-alanine + 20.6508 ATP(4-) + 0.0025463 GTP + 0.35261 L-aspartate(1-) + 0.27942 L-asparagine + 0.046571 L-cysteine + 0.326 L-glutamine + 0.53889 Glycine + 0.28608 L-isoleucine + 0.25947 L-phenylalanine + 0.39253 L-serine + 0.31269 L-threonine + 0.35926 L-argininium(1+) + 0.41248 L-proline + 0.12641 L-histidine + 16.5305 Phosphatidylcholine + 0.0051039 CTP + 1.7591 cholesterol + 0.0036254 UTP + 0.0006 Folate + 0.59211 L-lysinium(1+) + 0.15302 L-methionine + 6.8513 phosphatidylethanolamine + 0.013306 L-tryptophan + 0.15967 L-tyrosine + 0.35261 L-valine => 20.6508 proton + 20.6508 ADP + 20.6508 hydrogenphosphate